A KEGG organism pathway
Organism: Clostridium botulinum BKT015925 (Prokaryotes > Bacteria > Clostridia > Clostridium)
Genes are placed on KEGG's reference pathway by orthology. The organism may not use every step.

Reaction sequence 1 (genes listed for only part of it)
1. UDP-N,N'-diacetylbacillosamine => 2,4-Diacetamido-2,4,6-trideoxy-D-mannopyranose. UDP-N,N'-diacetylbacillosamine + H2O <=> UDP + 2,4-Diacetamido-2,4,6-trideoxy-D-mannopyranose (R10187, EC 3.2.1.184). Catalysed by GDP/UDP-N,N'-diacetylbacillosamine 2-epimerase (hydrolysing): CbC4_0997.
2. 2,4-Diacetamido-2,4,6-trideoxy-D-mannopyranose => N,N'-Diacetyllegionaminate. 2,4-Diacetamido-2,4,6-trideoxy-D-mannopyranose + Phosphoenolpyruvate + H2O <=> N,N'-Diacetyllegionaminate + Orthophosphate (R10304, EC 2.5.1.101). Catalysed by N,N'-diacetyllegionaminate synthase: CbC4_0996.
3. N,N'-Diacetyllegionaminate => CMP-N,N'-diacetyllegionaminate. Reaction R10182. No gene is listed for this step.

Further reactions
* UDP-glucose => UDP-glucuronate. UDP-glucose + H2O + 2 NAD+ <=> UDP-glucuronate + 2 NADH + 2 H+ (R00286, EC 1.1.1.22). Catalysed by UDPglucose 6-dehydrogenase: CbC4_0717.
* UDP-N-acetyl-alpha-D-glucosamine => UDP-N-acetyl-2-amino-2-deoxy-D-glucuronate. UDP-N-acetyl-alpha-D-glucosamine + 2 NAD+ + H2O <=> UDP-N-acetyl-2-amino-2-deoxy-D-glucuronate + 2 NADH + 2 H+ (R00421, EC 1.1.1.136). Catalysed by UDP-N-acetyl-D-glucosamine dehydrogenase: CbC4_0992.
* UDP-N-acetyl-2-amino-2-deoxy-D-glucuronate => UDP-2-acetamido-2-deoxy-alpha-D-ribo-hex-3-uluronate. UDP-N-acetyl-2-amino-2-deoxy-D-glucuronate + NAD+ <=> UDP-2-acetamido-2-deoxy-alpha-D-ribo-hex-3-uluronate + NADH + H+ (R10140, EC 1.1.1.335). Catalysed by UDP-N-acetyl-2-amino-2-deoxyglucuronate dehydrogenase: CbC4_0993.
* GDP-4-dehydro-6-deoxy-D-mannose => GDP-4-amino-4,6-dideoxy-alpha-D-mannose. GDP-4-amino-4,6-dideoxy-alpha-D-mannose + 2-Oxoglutarate <=> GDP-4-dehydro-6-deoxy-D-mannose + L-Glutamate (R10460, EC 2.6.1.102). Catalysed by perosamine synthetase: CbC4_1001.
* UDP-N-acetyl-alpha-D-glucosamine <=> UDP-N-acetyl-D-mannosamine (R00420, EC 5.1.3.14). Catalysed by UDP-N-acetylglucosamine 2-epimerase (non-hydrolysing): CbC4_2272.
* D-Mannose 1-phosphate <=> GDP-mannose. GTP + D-Mannose 1-phosphate <=> Diphosphate + GDP-mannose (R00885, EC 2.7.7.13). Catalysed by mannose-1-phosphate guanylyltransferase: CbC4_2330; mannose-1-phosphate guanylyltransferase / phosphomannomutase: CbC4_1874.
* N-Acetylneuraminate => N-Acetyl-D-mannosamine. N-Acetylneuraminate <=> N-Acetyl-D-mannosamine + Pyruvate (R01811, EC 4.1.3.3). Catalysed by N-acetylneuraminate lyase: CbC4_0650.
* D-Glucose 1-phosphate <=> UDP-glucose. UTP + D-Glucose 1-phosphate <=> Diphosphate + UDP-glucose (R00289, EC 2.7.7.9). Catalysed by UTP--glucose-1-phosphate uridylyltransferase: galU (CbC4_0721), CbC4_0990.
* N-Acetyl-alpha-D-glucosamine 1-phosphate => UDP-N-acetyl-alpha-D-glucosamine. UTP + N-Acetyl-alpha-D-glucosamine 1-phosphate <=> Diphosphate + UDP-N-acetyl-alpha-D-glucosamine (R00416, EC 2.7.7.23). Catalysed by bifunctional UDP-N-acetylglucosamine pyrophosphorylase / glucosamine-1-phosphate N-acetyltransferase: glmU (CbC4_0144).

The pathway described above: O-Antigen nucleotide sugar biosynthesis - Clostridium botulinum BKT015925
KEGG pathway cbn00541
Class: Metabolism > Glycan biosynthesis and metabolism
